Propanoate metabolism in Bacteroides uniformis CL03T12C37
Subsystem of 997890.6 (emmamglass/PATHGENN), a genome-scale metabolic model of Bacteroides uniformis CL03T12C37. It holds 8 reactions and 9 genes.
The model file names no subsystems; reactions are grouped by the subsystem or pathway that their identifiers have in BiGG, VMH, KEGG or MetaCyc, so a group may be only a fragment of its pathway.
Identifiers like bun:Bun01g_03060 are KEGG genes, often of other species, which seem to stand in for this genome's matching genes.

1. ATP:propanoate adenyltransferase (rxn35418_c), EC 6.2.1.1, 6.2.1.17
   Propionate + ATP -> Propionyladenylate + PPi  (cytosol)
   Genes: bun:Bun01g_03060 or rch:RUM_09930

2. Propionyladenylate:Coa Propionyltransferase (rxn35424_c), EC 6.2.1.1, 6.2.1.17
   CoA + Propionyladenylate <-> AMP + H+ + Propionyl-CoA  (cytosol)
   Genes: bun:Bun01g_03060 or rch:RUM_09930

3. PTAALT-RXN (rxn28107_c), EC 2.3.1.-, 2.3.1.222, 2.3.1.8
   Phosphate + Propionyl-CoA <-> Propionyl phosphate + CoA  (cytosol)
   Genes: bun:Bun01g_03400

4. ATP:propanoate phosphotransferase (rxn28091_c), EC 2.7.2.1, 2.7.2.15
   ATP + Propionate <-> ADP + Propionyl phosphate  (cytosol)
   Genes: bun:Bun01g_03390

5. 2-Oxobutanoate formate lyase (rxn35425_c), EC 2.3.1.-, 2.3.1.54
   CoA + 2-Oxobutyrate <-> Formate + Propionyl-CoA  (cytosol)
   Genes: bun:Bun01g_32440

6. Propanoate:CoA ligase (ADP-forming) (rxn00669_c), EC 6.2.1.13
   Propionate + ATP + CoA <-> ADP + Phosphate + Propionyl-CoA  (cytosol)
   Genes: thv:ADU37_CDS00650

7. Propane-1,2-diol:NAD+ oxidoreductase (rxn01615_c), EC 1.1.1.77
   1,2-Propanediol + NAD <-> L-Lactaldehyde + NADH + H+  (cytosol)
   Genes: bun:Bun01g_02930

8. Glycerone-Phosphate Phosphate-Lyase (Methylglyoxal-Forming) (rxn00748_c), EC 4.2.3.3
   Glycerone-phosphate -> Phosphate + 2-Oxopropanal  (cytosol)
   Genes: bth:BT_1098 or bun:Bun01g_00060

Genes: bun:Bun01g_03060, rch:RUM_09930, bun:Bun01g_03400, bun:Bun01g_02930, bth:BT_1098, bun:Bun01g_00060, bun:Bun01g_32440, bun:Bun01g_03390, thv:ADU37_CDS00650